One subsystem of iMb5G_B1 (SBRG/bigg_models_data), a genome-scale metabolic model of an organism or community that the file does not name: 6 reactions and 4 genes.

1. 3-oxoacyl-[acyl-carrier-protein] reductase (n1), EC 1.1.1.100
   H+ + NADPH + a 3-oxo-glutaryl-[acp] methyl ester => NADP+ + a 3R-hydroxyglutaryl-[acp] methyl ester  (cytoplasm)
   Genes: (METBU_RS0104935) or (METBU_RS0113640) or (METBU_RS0114580)

2. 3-hydroxyacyl-[acyl-carrier-protein] dehydratase (n1), EC 4.2.1.59
   a 3R-hydroxyglutaryl-[acp] methyl ester => H2O + an enoylglutaryl-[acp] methyl ester  (cytoplasm)
   Genes: METBU_RS0105640

3. 3-oxoacyl-acp synthase (n1, nadph)
   2 H+ + NADPH + a malonyl-[acp] + an enoylglutaryl-[acp] methyl ester => CO2 + NADP+ + a holo-[acyl-carrier protein] + a 3-oxo-pimeloyl-[acp] methyl ester  (cytoplasm)

4. 3-oxoacyl-[acyl-carrier-protein] reductase (n2), EC 1.1.1.100
   H+ + NADPH + a 3-oxo-pimeloyl-[acp] methyl ester => NADP+ + a 3R-hydroxypimeloyl-[acp] methyl ester  (cytoplasm)

5. 3-hydroxyacyl-[acyl-carrier-protein] dehydratase (n2), EC 4.2.1.59
   a 3R-hydroxypimeloyl-[acp] methyl ester => H2O + an enoylpimeloyl-[acp] methyl ester  (cytoplasm)
   Genes: METBU_RS0105640

6. 3-oxoacyl-acp synthase (n2)
   H2O + H+ + coenzyme A + an enoylpimeloyl-[acp] methyl ester => a holo-[acyl-carrier protein] + pimeloyl-CoA + methanol  (cytoplasm)

Genes: METBU_RS0104935, METBU_RS0113640, METBU_RS0114580, METBU_RS0105640

Subsystem: 8-amino-7-oxononanoate biosynthesis I